ymn (TelmaAfonso/DeYeast): Reactions with no subsystem (part 4 of 5)
Organism: Saccharomyces cerevisiae S288C
1203 reactions and 680 genes.

reaction | equation | compartment | EC | gene rule | PMID
nucleoside diphosphatase | IDP + H2O => phosphate + H+ + IMP | cytoplasm | - | YND1 | -
nucleoside diphosphate kinase | ATP + IDP => ITP + ADP | cytoplasm | - | YNK1 | -
ADP deamination | H+ + H2O + ADP => IDP + ammonium | cytoplasm | - | - | -
leukotriene A4 hydrolase | leukotriene A4 + H2O <=> Delta(6)-trans,Delta(8)-cis-leukotriene B4 | cytoplasm | - | LAP2 | -
leukotriene A4 hydrolase | H2O + leukotriene A4 <=> (5S,6S)-di-HETE | nucleus | - | LAP2 | -
leukotriene A4 hydrolase | leukotriene A4 + H2O <=> leukotriene B4 | cytoplasm | - | LAP2 | -
leukotriene A4 hydrolase | H2O + leukotriene A4 <=> Delta(6)-trans,Delta(8)-cis-leukotriene B4 | nucleus | - | LAP2 | -
leukotriene A4 hydrolase | H2O + leukotriene A4 <=> leukotriene B4 | nucleus | - | LAP2 | -
leukotriene A4 hydrolase | leukotriene A4 + H2O <=> (5S,6S)-di-HETE | cytoplasm | - | LAP2 | -
leucyl-tRNA synthetase | L-leucine + ATP + tRNA(Leu), mitchondrial => Leu-tRNA(Leu) + AMP + diphosphate | mitochondrion | - | NAM2 | -
fructose-1-phosphate kinase | ATP + D-fructose 1-phosphate => H+ + D-fructose 1,6-bisphosphate + ADP | cytoplasm | - | - | -
pyridoxine kinase | ATP + pyridoxine => pyridoxine 5'-phosphate + H+ + ADP | cytoplasm | - | BUD16 | -
pyridoxine 5'-phosphate oxidase | pyridoxine 5'-phosphate + oxygen <=> pyridoxal 5'-phosphate + hydrogen peroxide | cytoplasm | - | PDX3 | -
cholinephosphotransferase | CDP-choline + 1,2-dioleoylglycerol => CMP + 1,2-dioleoyl-sn-glycero-3-phosphocholine | endoplasmic reticulum | - | CPT1 | -
isa phosphatidylcholine | 1,2-dioleoyl-sn-glycero-3-phosphocholine => 0.733333 phosphatidylcholine | endoplasmic reticulum | - | - | -
serine esterase | 2 H2O + phosphatidylcholine => sn-glycero-3-phosphocholine + H+ + 2 fatty acid | endoplasmic reticulum | - | NTE1 | -
cis-prenyltransferase step 01 | isopentenyl diphosphate + farnesyl diphosphate => geranylgeranyl diphosphate + diphosphate | lipid particle | - | RER2 or SRT1 | -
cis-prenyltransferase step 02 | geranylgeranyl diphosphate + isopentenyl diphosphate => pentaprenyl diphosphate + diphosphate | lipid particle | - | RER2 or SRT1 | -
cis-prenyltransferase step 03 | pentaprenyl diphosphate + isopentenyl diphosphate => hexaprenyl diphosphate + diphosphate | lipid particle | - | RER2 or SRT1 | -
cis-prenyltransferase step 04 | hexaprenyl diphosphate + isopentenyl diphosphate => heptaprenyl diphosphate + diphosphate | lipid particle | - | RER2 or SRT1 | -
cis-prenyltransferase step 05 | heptaprenyl diphosphate + isopentenyl diphosphate => octaprenyl diphosphate + diphosphate | lipid particle | - | RER2 or SRT1 | -
cis-prenyltransferase step 06 | octaprenyl diphosphate + isopentenyl diphosphate => nonaprenyl diphosphate + diphosphate | lipid particle | - | RER2 or SRT1 | -
cis-prenyltransferase step 07 | nonaprenyl diphosphate + isopentenyl diphosphate => diphosphate + decaprenyl diphosphate | lipid particle | - | RER2 or SRT1 | -
cis-prenyltransferase step 08 | isopentenyl diphosphate + decaprenyl diphosphate => undecaprenyl diphosphate + diphosphate | lipid particle | - | RER2 or SRT1 | -
cis-prenyltransferase step 09 | undecaprenyl diphosphate + isopentenyl diphosphate => dodecaprenyl diphosphate + diphosphate | lipid particle | - | RER2 or SRT1 | -
cis-prenyltransferase step 10 | dodecaprenyl diphosphate + isopentenyl diphosphate => tridecaprenyl diphosphate + diphosphate | lipid particle | - | RER2 or SRT1 | -
cis-prenyltransferase step 11 | tridecaprenyl diphosphate + isopentenyl diphosphate => tetradecaprenyl diphosphate + diphosphate | lipid particle | - | RER2 or SRT1 | -
isa dolichol | tetradecaprenyl diphosphate => 0.636364 dolichol | lipid particle | - | - | -
cis-prenyltransferase step 12 | tetradecaprenyl diphosphate + isopentenyl diphosphate => pentadecaprenyl diphosphate + diphosphate | lipid particle | - | RER2 or SRT1 | -
isa dolichol | pentadecaprenyl diphosphate => 0.681818 dolichol | lipid particle | - | - | -
cis-prenyltransferase step 13 | pentadecaprenyl diphosphate + isopentenyl diphosphate => hexadecaprenyl diphosphate + diphosphate | lipid particle | - | RER2 or SRT1 | -
isa dolichol | hexadecaprenyl diphosphate => 0.727273 dolichol | lipid particle | - | - | -
cis-prenyltransferase step 14 | hexadecaprenyl diphosphate + isopentenyl diphosphate <=> heptadecaprenyl diphosphate + diphosphate | lipid particle | - | RER2 or SRT1 | -
isa dolichol | heptadecaprenyl diphosphate => 0.772727 dolichol | lipid particle | - | - | -
cis-prenyltransferase step 15 | heptadecaprenyl diphosphate + isopentenyl diphosphate <=> octadecaprenyl diphosphate + diphosphate | lipid particle | - | RER2 or SRT1 | -
isa dolichol | octadecaprenyl diphosphate => 0.818182 dolichol | lipid particle | - | - | -
cis-prenyltransferase step 16 | octadecaprenyl diphosphate + isopentenyl diphosphate => nonadecaprenyl diphosphate + diphosphate | lipid particle | - | RER2 or SRT1 | -
isa dolichol | nonadecaprenyl diphosphate => 0.863636 dolichol | lipid particle | - | - | -
cis-prenyltransferase step 17 | nonadecaprenyl diphosphate + isopentenyl diphosphate => icosaprenyl diphosphate + diphosphate | lipid particle | - | RER2 or SRT1 | -
isa dolichol | icosaprenyl diphosphate => 0.909091 dolichol | lipid particle | - | - | -
cis-prenyltransferase step 18 | icosaprenyl diphosphate + isopentenyl diphosphate => henicosaprenyl diphosphate + diphosphate | lipid particle | - | RER2 or SRT1 | -
cis-prenyltransferase step 19 | henicosaprenyl diphosphate + isopentenyl diphosphate => docosaprenyl diphosphate + diphosphate | lipid particle | - | RER2 or SRT1 | -
isa dolichol | docosaprenyl diphosphate => dolichol | lipid particle | - | - | -
isa dolichol | henicosaprenyl diphosphate => 0.954545 dolichol | lipid particle | - | - | -
fatty acid oxidation | 8 H2O + octadec-9-ynoyl-CoA + 8 CoA + 6 oxygen + 8 NAD => 6 hydrogen peroxide + 8 NADH + 8 H+ + 9 acetyl-CoA | peroxisome | - | (((FOX2 and POT1) and ECI1) and POX1) or (((FOX2 and DCI1) and POT1) and POX1) | -
carnitine O-acetyltransferase | (R)-carnitine + acetyl-CoA => CoA + O-acetylcarnitine | peroxisome | - | CAT2 | -
malate synthase | H2O + glyoxylate + acetyl-CoA => CoA + H+ + (S)-malate | peroxisome | - | MLS1 | -
malate dehydrogenase, peroxisomal | NAD + (S)-malate => NADH + H+ + oxaloacetate | peroxisome | - | MDH3 | -
aspartate transaminase | 2-oxoglutarate + L-aspartate <=> L-glutamate + oxaloacetate | peroxisome | - | AAT2 | -
tyrosine transaminase | L-glutamate + 3-(4-hydroxyphenyl)pyruvate => 2-oxoglutarate + L-tyrosine | peroxisome | - | AAT2 | -
L-erythro-4-hydroxyglutamate:2-oxoglutarate aminotransferase | erythro-4-hydroxy-L-glutamic acid + 2-oxoglutarate => L-glutamate + 4-hydroxy-2-oxoglutarate | peroxisome | - | AAT2 | -
citrate synthase, peroxisomal | H2O + acetyl-CoA + oxaloacetate => citrate + CoA + H+ | peroxisome | - | CIT2 | -
fatty acid oxidation | 8 H2O + octadec-9-ynoyl-CoA + NADPH + 8 CoA + 7 oxygen + 8 NAD => 7 hydrogen peroxide + 8 NADH + 7 H+ + 9 acetyl-CoA + NADP(+) | peroxisome | - | ((((SPS19 and POT1) and POX1) and FOX2) and ECI1) or ((((SPS19 and POT1) and POX1) and DCI1) and FOX2) | -
isocitrate dehydrogenase (NADP+), peroxisomal | isocitrate + NADP(+) => NADPH + 2-oxoglutarate + CO2 | peroxisome | - | IDP3 | -
NAPRtase | H+ + PRPP + nicotinate => diphosphate + nicotinic acid D-ribonucleotide | mitochondrion | - | NPT1 | -
isa IPC | inositol-P-ceramide B' (C24) => 0.96 inositol-P-ceramide | endoplasmic reticulum | - | - | -
NADH kinase | ATP + NADH => H+ + ADP + NADPH | cytoplasm | - | UTR1 or YEF1 | -
NADH kinase mitochondrial | ATP + NADH => NADPH + H+ + ADP | mitochondrion | - | (UTR1 or YEF1) or POS5 | -
exo-1,3-beta-glucan glucohydrase | H2O + (1->3)-beta-D-glucan => D-glucose | extracellular | - | (((DSE4 or EXG1) or EXG2) or BGL2) or SPR1 | -
nucleoside diphosphatase | GDP + H2O => phosphate + H+ + GMP | cytoplasm | - | YND1 | -
nucleoside diphosphatase | H2O + ADP => AMP + phosphate + H+ | cytoplasm | - | YND1 | -
nicotinate-nucleotide diphosphorylase (carboxylating) | quinolinate + 2 H+ + PRPP => diphosphate + nicotinic acid D-ribonucleotide + CO2 | mitochondrion | - | BNA6 | -
nicotinamide-nucleotide adenylyltransferase | NMN + ATP + H+ => NAD + diphosphate | nucleus | - | NMA2 or NMA1 | -
fatty acid oxidation | 8 H2O + octadec-9-ynoyl-CoA + 2 NADPH + 8 CoA + 8 oxygen + 8 NAD => 8 hydrogen peroxide + 8 NADH + 6 H+ + 9 acetyl-CoA + 2 NADP(+) | peroxisome | - | ((((SPS19 and POT1) and POX1) and FOX2) and ECI1) or ((((SPS19 and POT1) and POX1) and DCI1) and FOX2) | -
fatty acid oxidation | 8 H2O + NADPH + oleoyl-CoA + 8 CoA + 8 oxygen + 8 NAD => 8 hydrogen peroxide + 8 NADH + 7 H+ + 9 acetyl-CoA + NADP(+) | peroxisome | - | ((((SPS19 and POT1) and POX1) and FOX2) and ECI1) or ((((SPS19 and POT1) and POX1) and DCI1) and FOX2) | -
fatty acid oxidation | 8 H2O + oleoyl-CoA + 8 CoA + 7 oxygen + 8 NAD => 7 hydrogen peroxide + 8 NADH + 8 H+ + 9 acetyl-CoA | peroxisome | - | (((FOX2 and POT1) and ECI1) and POX1) or (((FOX2 and DCI1) and POT1) and POX1) | -
dolichyl-phosphate-mannose--protein mannosyltransferase | dolichyl D-mannosyl phosphate => H+ + dolichyl phosphate + mannan | endoplasmic reticulum | - | ((PMT3 or (PMT2 and PMT1)) or PMT4) or PMT5 | -
GPI-anchor assembly, step 7 | dolichyl D-mannosyl phosphate + 6-O-{2-O-[(2-aminoethyl)phosphoryl]-alpha-D-mannosyl-(1->4)-alpha-D-glucosaminyl}-O-acyl-1-phosphatidyl-1D-myo-inositol <=> dolichyl phosphate + 6-O-{alpha-D-mannosyl-(1->6)-2-O-[(2-aminoethyl)phosphoryl]-alpha-D-mannosyl-(1->4)-alpha-D-glucosaminyl}-O-acyl-1-phosphatidyl-1D-myo-inositol | endoplasmic reticulum | - | GPI18 | -
GPI-anchor assembly, step 8 | 6-O-{alpha-D-mannosyl-(1->6)-2-O-[(2-aminoethyl)phosphoryl]-alpha-D-mannosyl-(1->4)-alpha-D-glucosaminyl}-O-acyl-1-phosphatidyl-1D-myo-inositol + dolichyl D-mannosyl phosphate <=> 6-O-{alpha-D-mannosyl-(1->2)-alpha-D-mannosyl-(1->6)-2-O-[(2-aminoethyl)phosphoryl]-alpha-D-mannosyl-(1->4)-alpha-D-glucosaminyl}-O-acyl-1-phosphatidyl-1D-myo-inositol | endoplasmic reticulum | - | GPI10 | -
GPI-anchor assembly, step 9 | 6-O-{alpha-D-mannosyl-(1->2)-alpha-D-mannosyl-(1->6)-2-O-[(2-aminoethyl)phosphoryl]-alpha-D-mannosyl-(1->4)-alpha-D-glucosaminyl}-O-acyl-1-phosphatidyl-1D-myo-inositol + phosphatidylethanolamine <=> 6-[6-(2-aminoethylphosphoryl)-alpha-mannosyl-(1->6)-2-(2-aminoethylphosphoryl)-alpha-mannosyl-(1->6)-alpha-2-(2-aminoethylphosphoryl)mannosyl-(1->4)-alpha-glucosaminyl]-O-acyl-1-phosphatidyl-1D-myo-inositol + diglyceride | endoplasmic reticulum | - | GPI11 or GPI13 | -
cholinephosphotransferase | diglyceride + CDP-choline => CMP + phosphatidylcholine | endoplasmic reticulum | - | CPT1 | -
GPI-anchor assembly, step 5 | 6-(alpha-D-glucosaminyl)-O-acyl-1-phosphatidyl-1D-myo-inositol + dolichyl D-mannosyl phosphate <=> dolichyl phosphate + 6-O-[alpha-D-mannosyl-(1->4)-alpha-D-glucosaminyl]-O-acyl-1-phosphatidyl-1D-myo-inositol | endoplasmic reticulum | - | GPI14 and PBN1 | -
GPI-anchor assembly, step 6 | phosphatidylethanolamine + 6-O-[alpha-D-mannosyl-(1->4)-alpha-D-glucosaminyl]-O-acyl-1-phosphatidyl-1D-myo-inositol <=> 6-O-{2-O-[(2-aminoethyl)phosphoryl]-alpha-D-mannosyl-(1->4)-alpha-D-glucosaminyl}-O-acyl-1-phosphatidyl-1D-myo-inositol | endoplasmic reticulum | - | MCD4 | -
endopolygalacturonase | H2O + pectin => D-galacturonate | extracellular | - | PGU1 | -
isa IPC | inositol-P-ceramide B' (C26) => inositol-P-ceramide | mitochondrion | - | - | -
isa complex sphingolipid | inositol-P-ceramide => 0.806452 complex sphingolipid | mitochondrion | - | - | -
isa IPC | inositol-P-ceramide C (C26) => inositol-P-ceramide | mitochondrion | - | - | -
isa IPC | inositol-P-ceramide C (C24) => 0.96 inositol-P-ceramide | mitochondrion | - | - | -
isa IPC | inositol-P-ceramide A (C26) => inositol-P-ceramide | mitochondrion | - | - | -
isa IPC | inositol-P-ceramide A (C24) => 0.96 inositol-P-ceramide | mitochondrion | - | - | -
isa IPC | inositol-P-ceramide B (C26) => inositol-P-ceramide | mitochondrion | - | - | -
isa IPC | inositol-P-ceramide B (C24) => 0.96 inositol-P-ceramide | mitochondrion | - | - | -
isa IPC | inositol-P-ceramide D (C24) => 0.96 inositol-P-ceramide | mitochondrion | - | - | -
isa IPC | inositol-P-ceramide D (C26) => inositol-P-ceramide | mitochondrion | - | - | -
enoyl-CoA hydratase | 3-hydroxyacyl-CoA <=> trans-2,3-didehydroacyl-CoA + H2O | endoplasmic reticulum | - | PHS1 | -
ethanolamine kinase | ATP + ethanolamine => H+ + O-phosphoethanolamine + ADP | cytoplasm | - | EKI1 or CKI1 | -
dihydroxyacetone kinase | ATP + glycerone => dihydroxyacetone phosphate + H+ + ADP | cytoplasm | - | DAK2 or DAK1 | -
NAD kinase | ATP + NAD => NADP(+) + H+ + ADP | cytoplasm | - | UTR1 or YEF1 | -
isa IPC | inositol-P-ceramide C (C24) => 0.96 inositol-P-ceramide | endoplasmic reticulum | - | - | -
NAD diphosphatase | H2O + NAD => NMN + AMP + 2 H+ | peroxisome | - | NPY1 | -
isa IPC | inositol-P-ceramide B' (C26) => inositol-P-ceramide | endoplasmic reticulum | - | - | -
NAD synthase | H2O + L-glutamine + deamido-NAD(+) + ATP <=> AMP + L-glutamate + H+ + NAD + diphosphate | nucleus | - | QNS1 | -
isa IPC | inositol-P-ceramide B (C24) => 0.96 inositol-P-ceramide | endoplasmic reticulum | - | - | -
isa IPC | inositol-P-ceramide A (C26) => inositol-P-ceramide | endoplasmic reticulum | - | - | -
NAD nucleosidase nuclear | H2O + NAD => nicotinamide + H+ + ADP-ribose | nucleus | - | (((HST2 or HST1) or SIR2) or HST4) or HST3 | -
isa IPC | inositol-P-ceramide A (C24) => 0.96 inositol-P-ceramide | endoplasmic reticulum | - | - | -
NAD kinase | ATP + NAD => H+ + ADP + NADP(+) | mitochondrion | - | (UTR1 or YEF1) or POS5 | -
isa IPC | inositol-P-ceramide C (C26) => inositol-P-ceramide | endoplasmic reticulum | - | - | -
isa IPC | inositol-P-ceramide D (C26) => inositol-P-ceramide | endoplasmic reticulum | - | - | -
isa IPC | inositol-P-ceramide B' (C24) => 0.96 inositol-P-ceramide | mitochondrion | - | - | -
isa IPC | inositol-P-ceramide B (C26) => inositol-P-ceramide | endoplasmic reticulum | - | - | -
isa IPC | inositol-P-ceramide D (C24) => 0.96 inositol-P-ceramide | endoplasmic reticulum | - | - | -
methionyl-tRNA synthetase | ATP + L-methionine + tRNA(Met), mitchondrial => Met-tRNA(Met) + AMP + diphosphate | mitochondrion | - | MSM1 | -
dihydrofolate reductase | NADPH + H+ + dihydrofolic acid => THF + NADP(+) | mitochondrion | - | DFR1 | -
isa fatty acid | gamma-amino-gamma-cyanobutanoic acid => 0.192308 fatty acid | extracellular | - | - | -
phospholipase B | sn-glycero-3-phosphocholine + H+ + 0.807692 fatty acid <=> H2O + 1-acylglycerophosphocholine | extracellular | - | PLB2 or PLB3 | -
dihydroneopterin aldolase | 7,8-dihydroneopterin => glycolaldehyde + 2-amino-6-(hydroxymethyl)-7,8-dihydropteridin-4-ol | mitochondrion | - | FOL1 | -
dihydropteroate synthase | 4-aminobenzoate + 2-amino-6-(hydroxymethyl)-7,8-dihydropteridin-4-ol => H2O + 7,8-dihydropteroate | mitochondrion | - | FOL1 | -
2-amino-4-hydroxy-6-hydroxymethyldihydropteridine diphosphokinase | ATP + 2-amino-6-(hydroxymethyl)-7,8-dihydropteridin-4-ol => AMP + (2-amino-4-hydroxy-7,8-dihydropteridin-6-yl)methyl trihydrogen diphosphate + H+ | mitochondrion | - | FOL1 | -
dihydropteroate synthase | (2-amino-4-hydroxy-7,8-dihydropteridin-6-yl)methyl trihydrogen diphosphate + 4-aminobenzoate => diphosphate + 7,8-dihydropteroate | mitochondrion | - | FOL1 | -
isa fatty acid | (S)-3-methyl-2-oxopentanoate => 0.230769 fatty acid | extracellular | - | - | -
isa fatty acid | 8-amino-7-oxononanoate => 0.346154 fatty acid | extracellular | - | - | -
isa fatty acid | gamma-aminobutyrate => 0.153846 fatty acid | extracellular | - | - | -
deoxyribokinase | ATP + 2-deoxy-D-ribose => H+ + ADP + 2-deoxy-D-ribose 5-phosphate | cytoplasm | - | RBK1 | -
dihydoorotic acid dehydrogenase | (S)-dihydroorotate + oxygen => orotate + hydrogen peroxide | cytoplasm | - | URA1 | -
diacylglycerol pyrophosphate phosphatase | phosphatidate + H2O => phosphate + 2 H+ + diglyceride | cytoplasm | - | DPP1 | -
diacylglycerol acyltransferase | acyl-CoA + diglyceride <=> triglyceride + CoA + 4 H+ | lipid particle | - | DGA1 | -
lysyl-tRNA synthetase | ATP + tRNA(Lys), mitchondrial + L-lysine => AMP + Lys-tRNA(Lys) + diphosphate | mitochondrion | - | MSK1 | -
D-arabinose 1-dehydrogenase (NAD) | NAD + D-arabinose => NADH + H+ + D-arabinono-1,4-lactone | cytoplasm | - | ARA2 | -
D-sorbitol dehydrogenase (D-fructose producing) | D-glucitol + NAD => NADH + H+ + D-fructose | cytoplasm | - | SOR1 | -
hexokinase (D-fructose:ATP) | ATP + D-fructose => H+ + D-fructose 6-phosphate + ADP | cytoplasm | - | HXK2 or HXK1 | -
isa fatty acid | decanoate => 0.384615 fatty acid | extracellular | - | - | -
isa fatty acid | laurate => 0.461538 fatty acid | extracellular | - | - | -
mannose-1-phosphate guanylyltransferase | D-mannose 1-phosphate + H+ + GTP => GDP-alpha-D-mannose + diphosphate | cytoplasm | - | PSA1 | -
beta-1,4 mannosyltransferase | GDP-alpha-D-mannose + N,N'-diacetylchitobiosyldiphosphodolichol => GDP + beta-D-mannosyldiacetylchitobiosyldiphosphodolichol | cytoplasm | - | ALG1 | -
isa fatty acid | linoleic acid => 0.692308 fatty acid | extracellular | - | - | -
isa fatty acid | hexadecanal => 0.615385 fatty acid | extracellular | - | - | -
isa fatty acid | palmitoleate => 0.615385 fatty acid | extracellular | - | - | -
isa fatty acid | palmitate => 0.615385 fatty acid | extracellular | - | - | -
isa fatty acid | myristoleate => 0.538462 fatty acid | extracellular | - | - | -
isa fatty acid | myristate => 0.538462 fatty acid | extracellular | - | - | -
isa fatty acid | lignoceric acid => 0.923077 fatty acid | extracellular | - | - | -
isa fatty acid | octanoate => 0.307692 fatty acid | extracellular | - | - | -
citrate to cis-aconitate(3-), cytoplasmic | citrate => cis-aconitate + H2O | cytoplasm | - | ACO1 | -
spontaneous cis-aconitate(3-) to trans-aconitate | cis-aconitate <=> trans-aconitate | cytoplasm | - | - | -
nucleoside diphosphatase | UDP + H2O => phosphate + H+ + UMP | cytoplasm | - | YND1 | -
nucleoside diphosphatase | H2O + UDP => H+ + UMP + phosphate | Golgi | - | GDA1 | -
5-formyltetrahydrofolate:10-formyltetrahydrofolate isomerase | ATP + H2O + 5-formyltetrahydrofolic acid => 10-formyl-THF + phosphate + H+ + ADP | cytoplasm | - | - | -
uridylate kinase (dUMP) | ATP + dUMP => ADP + dUDP | nucleus | - | URA6 | -
valyl-tRNA synthetase | ATP + tRNA(Val), mitchondrial + L-valine => Val-tRNA(Val) + AMP + diphosphate | mitochondrion | - | VAS1 | -
5'-nucleotidase (AMP) | AMP + H2O => phosphate + adenosine | cytoplasm | - | - | -
xylose reductase | H+ + NADPH + D-xylose => NADP(+) + xylitol | cytoplasm | - | GRE3 | -
xylitol dehydrogenase (D-xyulose-forming) | xylitol + NAD => NADH + D-xylulose + H+ | cytoplasm | - | XYL2 | -
xylulokinase | ATP + D-xylulose => H+ + D-xylulose 5-phosphate + ADP | cytoplasm | - | XKS1 | -
5'-nucleotidase (dCMP) | H2O + dCMP => phosphate + deoxycytidine | cytoplasm | - | - | -
deoxycytidine deaminase | H+ + deoxycytidine + H2O => ammonium + 2'-deoxyuridine | cytoplasm | - | CDD1 | -
sucrose hydrolyzing enxyme | H2O + sucrose => D-fructose + D-glucose | extracellular | - | SUC2 | -
acyl carrier protein synthase | CoA + H2O => pantetheine 4'-phosphate + 2 H+ + adenosine 3',5'-bismonophosphate | mitochondrion | - | PPT2 | -
panthetheine-phosphate adenylyltransferase | ATP + pantetheine 4'-phosphate + H+ => 3'-dephospho-CoA + diphosphate | mitochondrion | - | - | -
dephospho-CoA kinase | ATP + 3'-dephospho-CoA => CoA + H+ + ADP | mitochondrion | - | CAB5 | -
sulfate adenylyltransferase | sulphate + ATP + H+ => 5'-adenylyl sulfate + diphosphate | cytoplasm | - | MET3 | -
adenylyl-sulfate kinase | ATP + 5'-adenylyl sulfate => H+ + 3'-phospho-5'-adenylyl sulfate + ADP | cytoplasm | - | MET14 | -
acetyl-CoA synthetase nuclear | ATP + CoA + acetate => AMP + acetyl-CoA + diphosphate | nucleus | - | ACS2 | -
homocitrate synthase | H2O + acetyl-CoA + 2-oxoglutarate => homocitrate + CoA + H+ | nucleus | - | LYS21 or LYS20 | -
acid phosphatase (secreted) | H2O + FMN => riboflavin + phosphate | extracellular | - | PHO5 or PHO11 | -
sulfate adenylyltransferase (ADP) | sulphate + H+ + ADP => phosphate + 5'-adenylyl sulfate | cytoplasm | - | APA1 | -
acyl-CoA:sterol acyltransferase | oleoyl-CoA + lanosterol => lanosteryl oleate + CoA | endoplasmic reticulum | - | ARE1 | -
thiamin phosphatase | TMP + H2O => thiamine + phosphate | extracellular | - | PHO3 | -
acyl-CoA:sterol acyltransferase | oleoyl-CoA + fecosterol => fecosteryl oleate + CoA | endoplasmic reticulum | - | ARE1 | -
isa fecosterol ester | fecosteryl oleate => fecosterol ester | endoplasmic reticulum | - | - | -
acyl-CoA:sterol acyltransferase | oleoyl-CoA + episterol => CoA + episteryl oleate | endoplasmic reticulum | - | ARE1 | -
thiamin diphosphatase | TDP + 2 H2O => H+ + thiamine + 2 phosphate | extracellular | - | PHO3 | -
thioredoxin | TRX1 + hydrogen peroxide => 2 H2O + TRX1 disulphide | nucleus | - | (DOT5 and TRX2) or (TRX1 and DOT5) | -
acyl-CoA:sterol acyltransferase | zymosterol + palmitoleoyl-CoA => zymosteryl palmitoleate + CoA | endoplasmic reticulum | - | ARE1 | -
isa zymosterol ester | zymosteryl palmitoleate => 0.955556 zymosterol ester | endoplasmic reticulum | - | - | -
acyl-CoA:sterol acyltransferase | zymosterol + oleoyl-CoA => zymosteryl oleate + CoA | endoplasmic reticulum | - | ARE1 | -
isa zymosterol ester | zymosteryl oleate => zymosterol ester | endoplasmic reticulum | - | - | -
acyl-CoA:sterol acyltransferase | episterol + palmitoleoyl-CoA => CoA + episteryl palmitoleate | endoplasmic reticulum | - | ARE1 | -
acyl-CoA:sterol acyltransferase | palmitoleoyl-CoA + fecosterol => fecosteryl palmitoleate + CoA | endoplasmic reticulum | - | ARE1 | -
isa fecosterol ester | fecosteryl palmitoleate => 0.956522 fecosterol ester | endoplasmic reticulum | - | - | -
acyl-CoA:sterol acyltransferase | lanosterol + palmitoleoyl-CoA => lanosteryl palmitoleate + CoA | endoplasmic reticulum | - | ARE1 | -
adenylate kinase | AMP + ATP => 2 ADP | mitochondrion | - | ADK2 | -
adenylate kinase | ATP + AMP => 2 ADP | cytoplasm | - | ADK1 | -
squalene epoxidase (NAD) | NADH + squalene + H+ + oxygen => H2O + NAD + (S)-2,3-epoxysqualene | endoplasmic reticulum | - | ERG1 | -
adenylate cyclase | ATP => 3',5'-cyclic AMP + diphosphate | cytoplasm | - | CYR1 | -
3',5'-cyclic-nucleotide phosphodiesterase | 3',5'-cyclic AMP + H2O => AMP + H+ | cytoplasm | - | PDE1 or PDE2 | -
squalene epoxidase (NADP) | squalene + H+ + oxygen + NADPH => NADP(+) + H2O + (S)-2,3-epoxysqualene | endoplasmic reticulum | - | ERG1 | -
adenosine monophosphate deaminase | AMP + H+ + H2O => ammonium + IMP | cytoplasm | - | AMD1 | -
CMP nucleosidase | CMP + H2O => ribose-5-phosphate + cytosine | cytoplasm | - | - | -
cytosine deaminase | H+ + cytosine + H2O => uracil + ammonium | cytoplasm | - | FCY1 | -
nucleoside diphosphate kinase | ATP + GDP => GTP + ADP | cytoplasm | - | YNK1 | -
tyrosyl-tRNA synthetase | ATP + L-tyrosine + tRNA(Tyr), mitchondrial => AMP + Tyr-tRNA(Tyr) + diphosphate | mitochondrion | - | MSY1 | -
bicarbonate formation | H2O + CO2 <=> bicarbonate + H+ | extracellular | - | - | -
type II phosphatidylinositol 4-kinase | phosphatidylinositol + ATP <=> 1-phosphatidyl-1D-myo-inositol 4-phosphate + ADP | vacuole | - | LSB6 | -
type II phosphatidylinositol 4-kinase | 1-phosphatidyl-1D-myo-inositol + ATP + H+ => 1-phosphatidyl-1D-myo-inositol 4-phosphate + ADP | vacuole | - | LSB6 | -
nucleoside triphosphatase | H2O + GTP => phosphate + H+ + GDP | cytoplasm | - | YND1 | -
bicarbonate formation | H2O + CO2 <=> bicarbonate + H+ | mitochondrion | - | - | -
bicarbonate formation | H2O + CO2 <=> bicarbonate + H+ | nucleus | - | - | -
dihydroorotate dehydrogenase | (S)-dihydroorotate + NAD => NADH + orotate | cytoplasm | - | URA1 | -
bicarbonate formation | CO2 + H2O <=> H+ + bicarbonate | cytoplasm | - | - | -
UMP kinase | ATP + UMP => UDP + ADP | nucleus | - | URA6 | -
threonyl-tRNA synthetase | tRNA(Thr), mitchondrial + ATP + L-threonine => AMP + Thr-tRNA(Thr) + diphosphate | mitochondrion | - | MST1 | -
orotidine-5'-phosphate decarboxylase | orotidine 5'-(dihydrogen phosphate) + H+ => CO2 + UMP | cytoplasm | - | URA3 | -
trans-pentaprenyltranstransferase | pentaprenyl diphosphate + isopentenyl diphosphate => hexaprenyl diphosphate + diphosphate | mitochondrion | - | COQ1 | -
hydroxybenzoate octaprenyltransferase | hexaprenyl diphosphate + 4-hydroxybenzoate => 3-hexaprenyl-4-hydroxybenzoic acid + diphosphate | mitochondrion | - | COQ2 | -
acetyl-CoA acyltransferase (tetradecanoyl-CoA) | CoA + 3-oxopalmitoyl-CoA => myristoyl-CoA + acetyl-CoA | peroxisome | - | POT1 | -
acyl-CoA oxidase (tetradecanoyl-CoA) | myristoyl-CoA + oxygen => trans-tetradec-2-enoyl-CoA + hydrogen peroxide | peroxisome | - | POX1 | -
3-hydroxyacyl-CoA dehydratase (3-hydroxytetradecanoyl-CoA) | H2O + trans-tetradec-2-enoyl-CoA => (S)-3-hydroxytetradecanoyl-CoA | peroxisome | - | FOX2 | -
3-hydroxyacyl-CoA dehydrogenase (3-oxotetradecanoyl-CoA) | (S)-3-hydroxytetradecanoyl-CoA + NAD => 3-oxotetradecanoyl-CoA + NADH + H+ | peroxisome | - | FOX2 | -
acetyl-CoA C-acetyltransferase (dodecanoyl) | 3-oxotetradecanoyl-CoA + CoA => lauroyl-CoA + acetyl-CoA | peroxisome | - | POT1 | -
acyl-CoA oxidase (dodecanoyl-CoA) | lauroyl-CoA + oxygen => hydrogen peroxide + trans-dodec-2-enoyl-CoA | peroxisome | - | POX1 | -
3-hydroxyacyl-CoA dehydratase (3-hydroxydodecanoyl-CoA) | (S)-3-hydroxylauroyl-CoA <=> H2O + trans-dodec-2-enoyl-CoA | peroxisome | - | FOX2 | -
peroxisomal acyl-CoA thioesterase | H2O + lauroyl-CoA => CoA + H+ + laurate | peroxisome | - | TES1 | -
fatty-acid--CoA ligase (dodecanoate) | CoA + ATP + laurate <=> lauroyl-CoA + AMP + diphosphate | peroxisome | - | FAA2 | -
peroxisomal acyl-CoA thioesterase | H2O + myristoyl-CoA => myristate + CoA + H+ | peroxisome | - | TES1 | -
fatty-acid--CoA ligase (tetradecanoate) | myristate + CoA + ATP => myristoyl-CoA + AMP + diphosphate | peroxisome | - | FAA2 | -
tryptophanyl-tRNA synthetase | ATP + L-tryptophan + tRNA(Trp), mitchondrial => AMP + Trp-tRNA(Trp) + diphosphate | mitochondrion | - | MSW1 | -
acetyl-CoA C-acetyltransferase (octanoyl-CoA) | 3-oxodecanoyl-CoA + CoA => acetyl-CoA + octanoyl-CoA | peroxisome | - | POT1 | -
fatty acid oxidation (octanoyl-CoA) | 3 H2O + 3 CoA + 3 oxygen + 3 NAD + octanoyl-CoA => 3 hydrogen peroxide + 3 NADH + 3 H+ + 4 acetyl-CoA | peroxisome | - | (FOX2 and POX1) and POT1 | -
peroxisomal acyl-CoA thioesterase | H2O + octanoyl-CoA => octanoate + CoA + H+ | peroxisome | - | TES1 | -
fatty-acid--CoA ligase (octanoate) | octanoate + CoA + ATP => AMP + octanoyl-CoA + diphosphate | peroxisome | - | FAA2 | -
nucleoside-diphosphate kinase (ATP:UDP) | ATP + UDP => UTP + ADP | cytoplasm | - | YNK1 | -
CTP synthase (NH3) | ATP + ammonium + UTP => phosphate + CTP + 2 H+ + ADP | cytoplasm | - | URA7 or URA8 | -
nucleoside triphosphatase | UTP + H2O => phosphate + H+ + UDP | cytoplasm | - | YND1 | -
galactose-1-phosphate uridylyltransferase | alpha-D-galactose 1-phosphate + H+ + UTP => UDP-D-galactose + diphosphate | cytoplasm | - | GAL7 | -
acetyl-CoA C-acyltransferase (decanoyl-CoA) | 3-oxolauroyl-CoA + CoA => decanoyl-CoA + acetyl-CoA | peroxisome | - | POT1 | -
fatty-acid--CoA ligase (decanoate) | CoA + decanoate + ATP <=> decanoyl-CoA + AMP + diphosphate | peroxisome | - | FAA2 | -
acyl-CoA oxidase (decanoyl-CoA) | decanoyl-CoA + oxygen => trans-dec-2-enoyl-CoA + hydrogen peroxide | peroxisome | - | POX1 | -
3-hydroxyacyl-CoA dehydratase (3-hydroxydecanoyl-CoA) | (S)-3-hydroxydecanoyl-CoA <=> H2O + trans-dec-2-enoyl-CoA | peroxisome | - | FOX2 | -
peroxisomal acyl-CoA thioesterase | H2O + decanoyl-CoA => CoA + decanoate + H+ | peroxisome | - | TES1 | -
nucleoside-diphosphatase (GDP), Golgi | H2O + GDP => GMP + H+ + phosphate | Golgi | - | GDA1 | -
acetyl-CoA acyltransferase (hexadecanoyl-CoA) | CoA + 3-oxooctadecanoyl-CoA => acetyl-CoA + palmitoyl-CoA | peroxisome | - | POT1 | -
acyl-CoA oxidase (hexadecanoyl-CoA) | oxygen + palmitoyl-CoA => hydrogen peroxide + hexadec-2-enoyl-CoA | peroxisome | - | POX1 | -
fatty acid oxidation | 7 H2O + hexadec-2-enoyl-CoA + 7 CoA + 6 oxygen + 7 NAD => 6 hydrogen peroxide + 7 NADH + 7 H+ + 8 acetyl-CoA | peroxisome | - | (((FOX2 and POT1) and ECI1) and POX1) or (((FOX2 and DCI1) and POT1) and POX1) | -
fatty acid oxidation | 7 H2O + NADPH + hexadec-2-enoyl-CoA + 7 CoA + 7 oxygen + 7 NAD => 7 hydrogen peroxide + 7 NADH + 6 H+ + 8 acetyl-CoA + NADP(+) | peroxisome | - | ((((SPS19 and POT1) and POX1) and FOX2) and ECI1) or ((((SPS19 and POT1) and POX1) and DCI1) and FOX2) | -
3-hydroxyacyl-CoA dehydratase (3-hydroxyhexadecanoyl-CoA) | (S)-3-hydroxypalmitoyl-CoA <=> H2O + hexadec-2-enoyl-CoA | peroxisome | - | FOX2 | -
fatty-acid--CoA ligase (hexadecenoate) | CoA + ATP + palmitoleate <=> hexadec-2-enoyl-CoA + AMP + diphosphate | peroxisome | - | FAA2 | -
peroxisomal acyl-CoA thioesterase | H2O + palmitoyl-CoA => palmitate + CoA + H+ | peroxisome | - | TES1 | -
fatty-acid--CoA ligase (hexadecanoate) | palmitate + CoA + ATP => AMP + palmitoyl-CoA + diphosphate | peroxisome | - | FAA2 | -
5-formethyltetrahydrofolate cyclo-ligase | ATP + 5-formyltetrahydrofolic acid => phosphate + 5,10-methenyl-THF + ADP | cytoplasm | - | FAU1 | -
4PP-IP5 pyrophosphorylation to 4,5-PP2-IP4 | ATP + 2 H+ + 4-diphospho-1D-myo-inositol pentakisphosphate => 4,5-bis(diphospho)-1D-myo-inositol tetrakisphosphate + H2O + ADP | cytoplasm | - | KCS1 | -
5PP-IP5 pyrophosphorylation to 4,5-PP2-IP4 | phosphate + 2 H+ + 5-diphospho-1D-myo-inositol pentakisphosphate <=> 4,5-bis(diphospho)-1D-myo-inositol tetrakisphosphate + H2O | cytoplasm | - | VIP1 | -
4PP-IP5 depyrophosphorylation to IP6 | H2O + 4-diphospho-1D-myo-inositol pentakisphosphate <=> phosphate + myo-inositol hexakisphosphate + 2 H+ | cytoplasm | - | DDP1 or VIP1 | -
5-diphosphoinositol-1,2,3,4,6-pentakisphosphate synthase | ATP + myo-inositol hexakisphosphate + H+ => ADP + 5-diphospho-1D-myo-inositol pentakisphosphate | cytoplasm | - | KCS1 | -
5PP-IP5 pyrophosphorylation to 5,6-PP2-IP4 | phosphate + 2 H+ + 5-diphospho-1D-myo-inositol pentakisphosphate <=> 5,6-bis(diphospho)-1D-myo-inositol tetrakisphosphate + H2O | cytoplasm | - | VIP1 | -
diphosphoinositol-1,3,4,6-tetrakisphosphate diphosphohydrolase | 5,6-bis(diphospho)-1D-myo-inositol tetrakisphosphate + 3 H2O => myo-inositol 1,3,4,5,6-pentakisphosphate + 3 phosphate + 6 H+ | cytoplasm | - | DDP1 | -
diphosphoinositol-1,3,4,6-tetrakisphosphate synthase | ATP + myo-inositol 1,3,4,5,6-pentakisphosphate + 2 phosphate + 5 H+ => 5,6-bis(diphospho)-1D-myo-inositol tetrakisphosphate + 2 H2O + ADP | cytoplasm | - | KCS1 | -
5-diphosphoinositol-1,2,3,4,6-pentakisphosphate diphosphohydrolase | H2O + 5-diphospho-1D-myo-inositol pentakisphosphate => phosphate + myo-inositol hexakisphosphate + 2 H+ | cytoplasm | - | DDP1 | -
6PP-IP5 depyrophosphorylation to IP6 | 6-diphospho-1D-myo-inositol pentakisphosphate + H2O <=> phosphate + myo-inositol hexakisphosphate + 2 H+ | cytoplasm | - | DDP1 or VIP1 | -
5'-nucleotidase (CMP) | CMP + H2O => phosphate + cytidine | cytoplasm | - | SDT1 | -
cytidine deaminase | H+ + H2O + cytidine => ammonium + uridine | cytoplasm | - | CDD1 | -
cytidine kinase (GTP) | GTP + cytidine => CMP + H+ + GDP | cytoplasm | - | URK1 | -
4-hydroxybenzoate formation | H2O + 4-hydroxybenzoyl-CoA => CoA + 4-hydroxybenzoate + H+ | mitochondrion | - | - | -
glucan 1,4-alpha-glucosidase, vacuole | glycogen + H2O => D-glucose | vacuole | - | SGA1 | -
phosphatidylethanolamine methyltransferase | S-adenosyl-L-methionine + phosphatidylethanolamine => phosphatidyl-N-methylethanolamine + S-adenosyl-L-homocysteine + H+ | endoplasmic reticulum | - | CHO2 | -
phenylalanyl-tRNA synthetase | ATP + L-phenylalanine + tRNA(Phe), mitchondrial => AMP + Phe-tRNA(Phe) + diphosphate | mitochondrion | - | MSF1 | -
6PP-IP5 pyrophosphorylation to 5,6-PP2-IP4 | ATP + 6-diphospho-1D-myo-inositol pentakisphosphate + 2 H+ => 5,6-bis(diphospho)-1D-myo-inositol tetrakisphosphate + H2O + ADP | cytoplasm | - | KCS1 | -
galactokinase | ATP + D-galactose => alpha-D-galactose 1-phosphate + H+ + ADP | cytoplasm | - | GAL1 | -
phosphatidylinositol phosphate phosphatase | H2O + 1-phosphatidyl-1D-myo-inositol 3,5-bisphosphate => 2 H+ + phosphate + 1-phosphatidyl-1D-myo-inositol 3-phosphate | mitochondrion | - | SAC1 | -
phosphatidylinositol 4-kinase | ATP + 1-phosphatidyl-1D-myo-inositol + H+ => ADP + 1-phosphatidyl-1D-myo-inositol 4-phosphate | nucleus | - | PIK1 | -
phosphatidylinositol-4-phosphate 5-kinase | ATP + H+ + 1-phosphatidyl-1D-myo-inositol 4-phosphate => ADP + 1-phosphatidyl-1D-myo-inositol 4,5-bisphosphate | nucleus | - | MSS4 | -
phospholipase C | H2O + 1-phosphatidyl-1D-myo-inositol 4,5-bisphosphate => 1D-myo-inositol 1,4,5-trisphosphate + diglyceride | nucleus | - | PLC1 | -
inositol-1,4,5-trisphosphate 3-kinase, nucleus | ATP + H+ + 1D-myo-inositol 1,4,5-trisphosphate => 1D-myo-inositol 1,3,4,5-tetrakisphosphate + ADP | nucleus | - | ARG82 | -
inositol-1,3,4,5-triphosphate 6-kinase, nucleus | ATP + 1D-myo-inositol 1,3,4,5-tetrakisphosphate + H+ => myo-inositol 1,3,4,5,6-pentakisphosphate + ADP | nucleus | - | ARG82 | -
inositol-1,3,4,5,6-pentakisphosphate 2-kinase | myo-inositol 1,3,4,5,6-pentakisphosphate + ATP + H+ => ADP + myo-inositol hexakisphosphate | nucleus | - | IPK1 | -
inositol-1,4,5-triphosphate 6-kinase, nucleus | ATP + H+ + 1D-myo-inositol 1,4,5-trisphosphate => 1D-myo-inositol 1,4,5,6-tetrakisphosphate + ADP | nucleus | - | ARG82 | -
inositol-1,4,5,6- tetrakisphosphate 3-kinase, nucleus | ATP + 1D-myo-inositol 1,4,5,6-tetrakisphosphate + H+ => myo-inositol 1,3,4,5,6-pentakisphosphate + ADP | nucleus | - | ARG82 | -